Amino Acid Metabolism in Achromobacter xylosoxidans
Subsystem of Achromobacter xylosoxidans NJ7201_G1323 (cristalzucsd/Achromobacter_xylosoxidans), a genome-scale metabolic model of Achromobacter xylosoxidans. It holds 4 reactions.
The model file names no subsystems; reactions are grouped by the subsystem or pathway that their identifiers have in BiGG, VMH, KEGG or MetaCyc, so a group may be only a fragment of its pathway.

reaction | equation | compartment | EC | gene rule | PMID
Aminopeptidase | H2O + Gly glu L <-> L-Glutamate + Glycine | cytoplasm | - | - | -
Aminopeptidase | H2O + Gly asn L <-> Glycine + L-Asparagine | cytoplasm | - | - | -
Aminopeptidase | H2O + Gly pro L -> Glycine + L-Proline | cytoplasm | - | - | -
Aminopeptidase | H2O + Ala L asp L <-> L-Aspartate + L-Alanine | cytoplasm | - | - | -